One subsystem of AGORA2 Staphylococcus aureus M1563, a genome-scale metabolic model of Staphylococcus aureus M1563, version 2.01: 7 reactions and 8 genes.

- 1-Pyrroline-5-carboxylate + 2 Water + Nicotinamide adenine dinucleotide → L-glutamate + proton + Nicotinamide adenine dinucleotide - reduced in the cytosol. 1-pyrroline-5-carboxylate dehydrogenase (EC 1.5.1.12), encoded by UEO_RS17195.
- ATP + L-glutamate + Ammonium → ADP + L-glutamine + proton + hydrogenphosphate in the cytosol. Glutamine Synthetase (EC 6.3.1.2), encoded by 1158504.3.1396_18.peg.
- 2 L-glutamate + Nicotinamide adenine dinucleotide phosphate ⇌ 2-Oxoglutarate + L-glutamine + proton + Nicotinamide adenine dinucleotide phosphate - reduced in the cytosol. L-Glutamate:NADP+ oxidoreductase (transaminating) (EC 1.4.1.13), encoded by UEO_RS07145 and UEO_RS07140.
- 2-Oxoglutarate + D-alanine ⇌ D-Glutamate + Pyruvate in the cytosol. D-alanine transaminase (EC 2.6.1.21), encoded by UEO_RS13135.
- D-Glutamate ⇌ L-glutamate in the cytosol. glutamate racemase (EC 5.1.1.3), encoded by 1158504.3.1231.peg.
- 2-Oxoglutarate + L-glutamine + proton + Nicotinamide adenine dinucleotide - reduced → 2 L-glutamate + Nicotinamide adenine dinucleotide in the cytosol. glutamate synthase (NADH2) (EC 1.4.1.13), encoded by 1158504.3.626_1.peg or 1158504.3.627_2.peg.
- L-Glutamate 5-semialdehyde + Water + Nicotinamide adenine dinucleotide → L-glutamate + 2 proton + Nicotinamide adenine dinucleotide - reduced in the cytosol. 1-pyrroline-5-carboxylate dehydrogenase (EC 1.5.1.12), encoded by UEO_RS17195.

Genes: UEO_RS13135, 1158504.3.1396_18.peg, UEO_RS07145, UEO_RS07140, 1158504.3.1231.peg, 1158504.3.626_1.peg, 1158504.3.627_2.peg, UEO_RS17195

Subsystem: Glutamate metabolism